One subsystem of GECKO model of TFA model of The Consensus Genome-Scale Metabolic Model of Yeast (SchubertP/DeleteriousGenes), a genome-scale metabolic model of Saccharomyces cerevisiae S288C: 6 reactions and 2 genes.

- 3-aminopropanal + H2O + NAD + 5.01949 Aldehyde dehydrogenase [NAD(P)+] 2 => beta-alanine + 2 H+ + NADH + flux forward coupling for R_ALDD22x in the cytoplasm. aldehyde dehydrogenase (3-aminopropanal, NAD) (iso1) (EC 1.2.1.3), encoded by ALD3 [YMR169C]. PMID 12586697.
- 2-oxoglutarate + beta-alanine => L-glutamate + 3-oxopropanoate + flux forward coupling for R_r_4572 in the cytoplasm. beta-alanine:2-oxoglutarate aminotransferase (EC 2.6.1.19, 2.6.1.55), no gene assigned.
- L-glutamate + 3-oxopropanoate => 2-oxoglutarate + beta-alanine + flux reverse coupling for R_r_4572 in the cytoplasm. beta-alanine:2-oxoglutarate aminotransferase (rev) (EC 2.6.1.19, 2.6.1.55), no gene assigned.
- CoA + NAD + 3-oxopropanoate => acetyl-CoA + CO2 + NADH + flux forward coupling for R_MMSAD3 in the cytoplasm. 3-Oxopropanoate:NAD+ oxidoreductase (decarboxylating, CoA-acetylating) (EC 1.2.1.-, 1.2.1.18, 1.2.1.27), no gene assigned.
- CoA + NADP(+) + 3-oxopropanoate => acetyl-CoA + CO2 + NADPH + flux forward coupling for R_r_4574 in the cytoplasm. 3-Oxopropanoate:NADP+ oxidoreductase (decarboxylating, CoA-acetylating) (EC 1.2.1.-, 1.2.1.18), no gene assigned.
- 3-aminopropanal + H2O + NAD + 5.91892 Aldehyde dehydrogenase [NAD(P)+] 1 => beta-alanine + 2 H+ + NADH + flux forward coupling for R_ALDD22x in the cytoplasm. aldehyde dehydrogenase (3-aminopropanal, NAD) (iso2) (EC 1.2.1.3), encoded by ALD2 [YMR170C]. PMID 12586697.

Subsystem: Beta-alanine metabolism